One subsystem of Bacteroides (TobyL98/RP2_gutFBA), a genome-scale metabolic model of Phocaeicola vulgatus ATCC 8482: 38 reactions and 17 genes.

1. glucosamine-1-phosphate N-acetyltransferase, EC 2.3.1.157, 2.3.1.4
   Acetyl-CoA + D-Glucosamine 1-phosphate -> H+ + CoA + N-Acetyl-D-glucosamine 1-phosphate  (cytosol)
   Genes: 435590.12.peg.4229

2. glutamine synthetase (uaaAgld), EC 6.3.1.2
   ATP + Ammonium + Undecaprenyl-diphospho-N-acetylmuramoyl-(N-acetylglucosamine)-L-alanyl-D-glutamyl-L-lysyl-D-alanyl-D-alanine -> H+ + phosphate + ADP + Undecaprenyl-diphospho-N-acetylmuramoyl-(N-acetylglucosamine)-L-alanyl-D-glutaminyl-L-lysyl-D-alanyl-D-alanine  (cytosol)
   Genes: 435590.12.peg.3771

3. phosphoglucosamine mutase, EC 5.4.2.10
   D-Glucosamine 1-phosphate <-> D-Glucosamine 6-phosphate  (cytosol)
   Genes: 435590.12.peg.49

4. Polyglycerol-phosphate alpha-glucosyltransferase
   45 UDPglucose + Prenol-45n teichoic acid <-> 45 H+ + 45 UDP + Prenol-45n teichoic acid-glucose substituted  (cytosol)
   Genes: 435590.12.peg.4236

5. Stearoyl-glycerol-3-phosphate O-acyltransferase
   Stearoyl-CoA (n-C18:0CoA) + Glycerol 3-phosphate -> CoA + 1-octadecanoyl-sn-glycerol 3-phosphate  (cytosol)

6. Myristoyl-lipoteichoic acid synthesis n=24 linked glucose substituted
   24 UDPglucose + Myristoyllipoteichoic acid (n=24), linked, unsubstituted <-> 24 H+ + 24 UDP + Myristoyllipoteichoic acid (n=24), linked, glucose substituted  (cytosol)
   Genes: 435590.12.peg.4236

7. Palmitoyl-lipoteichoic acid synthesis n=24 linked glucose substituted
   24 UDPglucose + Palmitoyllipoteichoic acid (n=24), linked, unsubstituted <-> 24 H+ + 24 UDP + Palmitoyllipoteichoic acid (n=24), linked, glucose substituted  (cytosol)
   Genes: 435590.12.peg.4236

8. Stearoyl-lipoteichoic acsd synthesis n=24 linked glucose substituted
   24 UDPglucose + Stearoyllipoteichoic acid (n=24), linked, unsubstituted <-> 24 H+ + 24 UDP + Stearoyllipoteichoic acid (n=24), linked, glucose substituted  (cytosol)
   Genes: 435590.12.peg.4236

9. Anteisopentadecanoyl-lipoteichoic acid synthesis n=24 linked glucose substituted
   24 UDPglucose + Anteisopentadecanoyllipoteichoic acid (n=24), linked, unsubstituted <-> 24 H+ + 24 UDP + Anteisopentadecanoyllipoteichoic acid (n=24), linked, glucose substituted  (cytosol)
   Genes: 435590.12.peg.4236

10. Anteisoheptadecanoyl-lipoteichoic acid synthesis n=24 linked glucose substituted
   24 UDPglucose + Anteisoheptadecanoyllipoteichoic acid (n=24), linked, unsubstituted <-> 24 H+ + 24 UDP + Anteisoheptadecanoyllipoteichoic acid (n=24), linked, glucose substituted  (cytosol)
   Genes: 435590.12.peg.4236

11. Isotetradecanoyl-lipoteichoic acid synthesis n=24 linked glucose substituted
   24 UDPglucose + Isotetradecanoyllipoteichoic acid (n=24), linked, unsubstituted <-> 24 H+ + 24 UDP + Isotetradecanoyllipoteichoic acid (n=24), linked, glucose substituted  (cytosol)
   Genes: 435590.12.peg.4236

12. Isopentadecanoyl-lipoteichoic acid synthesis n=24 linked glucose substituted
   24 UDPglucose + Isopentadecanoyllipoteichoic acid (n=24), linked, unsubstituted <-> 24 H+ + 24 UDP + Isopentadecanoyllipoteichoic acid (n=24), linked, glucose substituted  (cytosol)
   Genes: 435590.12.peg.4236

13. Isohexadecanoyl-lipoteichoic acid synthesis n=24 linked glucose substituted
   24 UDPglucose + Isohexadecanoyllipoteichoic acid (n=24), linked, unsubstituted <-> 24 H+ + 24 UDP + Isohexadecanoyllipoteichoic acid (n=24), linked, glucose substituted  (cytosol)
   Genes: 435590.12.peg.4236

14. Isoheptadecanoyl-lipoteichoic acid synthesis n=24 linked glucose substituted
   24 UDPglucose + Isoheptadecanoyllipoteichoic acid (n=24), linked, unsubstituted <-> 24 H+ + 24 UDP + Isoheptadecanoyllipoteichoic acid (n=24), linked, glucose substituted  (cytosol)
   Genes: 435590.12.peg.4236

15. myristoyl-lipoteichoic acid synthesis (n=24), linked, N-acetylglucosamine substituted
   24 UDP-N-acetyl-alpha-D-glucosamine(2-) + Myristoyllipoteichoic acid (n=24), linked, unsubstituted <-> 24 H+ + 24 UDP + Myristoyllipoteichoic acid (n=24), linked, N-acetyl-D-glucosamine  (cytosol)
   Genes: 435590.12.peg.1647 or 435590.12.peg.1854 or 435590.12.peg.752

16. palmitoyl-lipoteichoic acid synthesis (n=24), linked, N-acetylglucosamine substituted
   24 UDP-N-acetyl-alpha-D-glucosamine(2-) + Palmitoyllipoteichoic acid (n=24), linked, unsubstituted <-> 24 H+ + 24 UDP + Palmitoyllipoteichoic acid (n=24), linked, N-acetyl-D-glucosamine  (cytosol)
   Genes: 435590.12.peg.1647 or 435590.12.peg.1854 or 435590.12.peg.752

17. stearoyl-lipoteichoic acid synthesis (n=24), linked, N-acetylglucosamine substituted
   24 UDP-N-acetyl-alpha-D-glucosamine(2-) + Stearoyllipoteichoic acid (n=24), linked, unsubstituted <-> 24 H+ + 24 UDP + Stearoyllipoteichoic acid (n=24), linked, N-acetyl-D-glucosamine  (cytosol)
   Genes: 435590.12.peg.1647 or 435590.12.peg.1854 or 435590.12.peg.752

18. anteisopentadecanoyl-lipoteichoic acid synthesis (n=24), linked, N-acetylglucosamine substituted
   24 UDP-N-acetyl-alpha-D-glucosamine(2-) + Anteisopentadecanoyllipoteichoic acid (n=24), linked, unsubstituted <-> 24 H+ + 24 UDP + Anteisopentadecanoyllipoteichoic acid (n=24), linked, N-acetyl-D-glucosamine  (cytosol)
   Genes: 435590.12.peg.1647 or 435590.12.peg.1854 or 435590.12.peg.752

19. anteisoheptadecanoyl-lipoteichoic acid synthesis (n=24), linked, N-acetylglucosamine substituted
   24 UDP-N-acetyl-alpha-D-glucosamine(2-) + Anteisoheptadecanoyllipoteichoic acid (n=24), linked, unsubstituted <-> 24 H+ + 24 UDP + Anteisoheptadecanoyllipoteichoic acid (n=24), linked, N-acetyl-D-glucosamine  (cytosol)
   Genes: 435590.12.peg.1647 or 435590.12.peg.1854 or 435590.12.peg.752

20. isotetradecanoyl-lipoteichoic acid synthesis (n=24), linked, N-acetylglucosamine substituted
   24 UDP-N-acetyl-alpha-D-glucosamine(2-) + Isotetradecanoyllipoteichoic acid (n=24), linked, unsubstituted <-> 24 H+ + 24 UDP + Isotetradecanoyllipoteichoic acid (n=24), linked, N-acetyl-D-glucosamine  (cytosol)
   Genes: 435590.12.peg.1647 or 435590.12.peg.1854 or 435590.12.peg.752

21. isopentadecanoyl-lipoteichoic acid synthesis (n=24), linked, N-acetylglucosamine substituted
   24 UDP-N-acetyl-alpha-D-glucosamine(2-) + Isopentadecanoyllipoteichoic acid (n=24), linked, unsubstituted <-> 24 H+ + 24 UDP + Isopentadecanoyllipoteichoic acid (n=24), linked, N-acetyl-D-glucosamine  (cytosol)
   Genes: 435590.12.peg.1647 or 435590.12.peg.1854 or 435590.12.peg.752

22. isohexadecanoyl-lipoteichoic acid synthesis (n=24), linked, N-acetylglucosamine substituted
   24 UDP-N-acetyl-alpha-D-glucosamine(2-) + Isohexadecanoyllipoteichoic acid (n=24), linked, unsubstituted <-> 24 H+ + 24 UDP + Isohexadecanoyllipoteichoic acid (n=24), linked, N-acetyl-D-glucosamine  (cytosol)
   Genes: 435590.12.peg.1647 or 435590.12.peg.1854 or 435590.12.peg.752

23. isoheptadecanoyl-lipoteichoic acid synthesis (n=24), linked, N-acetylglucosamine substituted
   24 UDP-N-acetyl-alpha-D-glucosamine(2-) + Isoheptadecanoyllipoteichoic acid (n=24), linked, unsubstituted <-> 24 H+ + 24 UDP + Isoheptadecanoyllipoteichoic acid (n=24), linked, N-acetyl-D-glucosamine  (cytosol)
   Genes: 435590.12.peg.1647 or 435590.12.peg.1854 or 435590.12.peg.752

24. teichuronic acid n=45 unlinked GalNAc-GlcA repeated
   45 UDP-N-acetyl-D-galactosamine(2-) + 45 UDP-D-glucuronate <-> 45 H+ + 45 UMP + 45 UDP + teichuronic acid (GlcA + GalNac, 45 repeating unit)  (cytosol)
   Genes: 435590.12.peg.4293

25. UDP-N-acetylenolpyruvoylglucosamine reductase, EC 1.3.1.98
   H+ + NADPH + UDP-N-acetyl-3-O-(1-carboxyvinyl)-D-glucosamine -> NADP+ + UDP-N-acetylmuramate  (cytosol)
   Genes: 435590.12.peg.2389

26. UDP-N-acetylmuramoyl-L-alanine synthetase, EC 6.3.2.8
   ATP + L-alanine + UDP-N-acetylmuramate -> H+ + phosphate + ADP + UDP-N-acetylmuramoyl-L-alanine  (cytosol)
   Genes: 435590.12.peg.1498

27. UDP-N-acetylmuramoyl-L-alanyl-D-glutamate synthetase, EC 6.3.2.9
   ATP + D-Glutamate + UDP-N-acetylmuramoyl-L-alanine -> H+ + phosphate + ADP + UDP-N-acetylmuramoyl-L-alanyl-D-glutamate  (cytosol)
   Genes: 435590.12.peg.1501

28. UDP-N-acetylmuramoyl-L-alanyl-D-glutamyl-meso-2,6-diaminopimelate synthetase, EC 6.3.2.13
   meso-2,6-Diaminoheptanedioate + ATP + UDP-N-acetylmuramoyl-L-alanyl-D-glutamate -> H+ + phosphate + ADP + UDP-N-acetylmuramoyl-L-alanyl-D-gamma-glutamyl-meso-2,6-diaminopimelate  (cytosol)
   Genes: 435590.12.peg.1503

29. UDP-N-acetylmuramoyl-L-alanyl-D-glutamyl-meso-2,6-diaminopimeloyl-D-alanyl-D-alanine synthetase, EC 6.3.2.10
   ATP + D-Alanyl-D-alanine + UDP-N-acetylmuramoyl-L-alanyl-D-gamma-glutamyl-meso-2,6-diaminopimelate -> H+ + phosphate + ADP + UDP-N-acetylmuramoyl-L-alanyl-D-glutamyl-meso-2,6-diaminopimeloyl-D-alanyl-D-alanine  (cytosol)
   Genes: 435590.12.peg.548 or 435590.12.peg.1891

30. phospho-N-acetylmuramoyl-pentapeptide-transferase (meso-2,6-diaminopimelate), EC 2.7.8.13
   Undecaprenyl phosphate + UDP-N-acetylmuramoyl-L-alanyl-D-glutamyl-meso-2,6-diaminopimeloyl-D-alanyl-D-alanine -> UMP + Undecaprenyl-diphospho-N-acetylmuramoyl-L-alanyl-D-glutamyl-meso-2,6-diaminopimeloyl-D-alanyl-D-alanine  (cytosol)
   Genes: 435590.12.peg.1502

31. UDP-N-acetylglucosamine-N-acetylmuramyl-(pentapeptide)pyrophosphoryl-undecaprenol N-acetylglucosamine transferase, EC 2.4.1.227
   UDP-N-acetyl-alpha-D-glucosamine(2-) + Undecaprenyl-diphospho-N-acetylmuramoyl-L-alanyl-D-glutamyl-meso-2,6-diaminopimeloyl-D-alanyl-D-alanine -> H+ + UDP + Undecaprenyl-diphospho-N-acetylmuramoyl-(N-acetylglucosamine)-L-ala-D-glu-meso-2,6-diaminopimeloyl-D-ala-D-ala  (cytosol)
   Genes: 435590.12.peg.1499

32. glutamine synthetase (uaagmda), EC 6.3.1.2
   ATP + Ammonium + Undecaprenyl-diphospho-N-acetylmuramoyl-(N-acetylglucosamine)-L-ala-D-glu-meso-2,6-diaminopimeloyl-D-ala-D-ala -> H+ + phosphate + ADP + Undecaprenyl-diphospho-N-acetylmuramoyl-(N-acetylglucosamine)-L-alanyl-D-glutaminyl-meso-2,6-diaminopimeloyl-D-alanyl-D-alanine  (cytosol)
   Genes: 435590.12.peg.3771

33. Peptidoglycan subunit synthesis
   H+ + Undecaprenyl-diphospho-N-acetylmuramoyl-(N-acetylglucosamine)-L-ala-D-glu-meso-2,6-diaminopimeloyl-D-ala-D-ala + Peptidoglycan polymer (n-1 subunits) -> CO2 + Undecaprenyl diphosphate + Peptidoglycan polymer (n subunits)  (cytosol)

34. undecaprenyl-diphosphatase
   H2O + Undecaprenyl diphosphate -> H+ + phosphate + Undecaprenyl phosphate  (cytosol)
   Genes: 435590.12.peg.1255

35. UDP-N-acetylglucosamine:undecaprenylphosphate N-acetylglucosamine -1-phosphate transferase
   UDP-N-acetyl-alpha-D-glucosamine(2-) + Undecaprenyl phosphate -> UMP + Undecaprenyl diphospho N-acetyl-glucosamine  (cytosol)
   Genes: 435590.12.peg.1647 or 435590.12.peg.1854 or 435590.12.peg.752

36. phospho-N-acetylmuramoyl-pentapeptide-transferase (gamma-glutamate), EC 2.7.8.13
   Undecaprenyl phosphate + UDP-N-acetylmuramoyl-L-alanyl-gamma-D-glutamyl-L-lysyl-D-alanyl-D-alanine -> UMP + Undecaprenyl-diphospho-N-acetylmuramoyl-L-alanyl-gamma-D-glutamyl-L-lysyl-D-alanyl-D-alanine  (cytosol)
   Genes: 435590.12.peg.1502

37. UDP-N-acetylglucosamine-N-acetylmuramyl-(pentapeptide)pyrophosphoryl-undecaprenol N-acetylglucosamine transferase, EC 2.4.1.227
   UDP-N-acetyl-alpha-D-glucosamine(2-) + Undecaprenyl-diphospho-N-acetylmuramoyl-L-alanyl-gamma-D-glutamyl-L-lysyl-D-alanyl-D-alanine -> H+ + UDP + Undecaprenyl-diphospho-N-acetylmuramoyl-(N-acetylglucosamine)-L-alanyl-gamma-D-glutamyl-L-lysyl-D-alanyl-D-alanine  (cytosol)
   Genes: 435590.12.peg.1499

38. glutamine synthetase (uaaGgla), EC 6.3.1.2, 6.3.5.-
   ATP + Ammonium + Undecaprenyl-diphospho-N-acetylmuramoyl-(N-acetylglucosamine)-L-alanyl-gamma-D-glutamyl-L-lysyl-D-alanyl-D-alanine -> H+ + phosphate + ADP + Undecaprenyl-diphospho-N-acetylmuramoyl-(N-acetylglucosamine)-L-alanyl-D-isoglutaminyl-L-lysyl-D-alanyl-D-alanine  (cytosol)
   Genes: 435590.12.peg.3771

Subsystem: Cell wall biosynthesis